Pathway: Degradation of aromatic compounds - Sulfitobacter sp. D7
KEGG pathway suld01220
Organism: Sulfitobacter sp. D7 (Prokaryotes > Bacteria > Alphaproteobacteria > Sulfitobacter)
Derived from the reference map by orthology, which does not show that the pathway is active here.
Class: Pathway map

Benzoate degradation, benzoate => catechol / methylbenzoate => methylcatechol (module M00551, complete in this genome)
1. Benzoate => (1R,6S)-1,6-Dihydroxycyclohexa-2,4-diene-1-carboxylate. Benzoate + NADH + H+ + Oxygen <=> (1R,6S)-1,6-Dihydroxycyclohexa-2,4-diene-1-carboxylate + NAD+ (R05621, EC 1.14.12.10). Catalysed by benzoate/toluate 1,2-dioxygenase subunit alpha: B5M07_19105; benzoate/toluate 1,2-dioxygenase subunit beta: B5M07_19100; benzoate/toluate 1,2-dioxygenase reductase component: B5M07_19095.
2. (1R,6S)-1,6-Dihydroxycyclohexa-2,4-diene-1-carboxylate => Catechol. (1R,6S)-1,6-Dihydroxycyclohexa-2,4-diene-1-carboxylate + NAD+ <=> Catechol + NADH + CO2 + H+ (R00813, EC 1.3.1.25). Catalysed by dihydroxycyclohexadiene carboxylate dehydrogenase: benD (B5M07_19090).
3. New starting compound: Toluate => cis-1,2-Dihydroxy-4-methylcyclohexa-3,5-diene-1-carboxylate. Toluate + Oxygen + NADH + H+ <=> cis-1,2-Dihydroxy-4-methylcyclohexa-3,5-diene-1-carboxylate + NAD+ (R05290, EC 1.14.12.-). Catalysed by benzoate/toluate 1,2-dioxygenase subunit alpha: B5M07_19105; benzoate/toluate 1,2-dioxygenase subunit beta: B5M07_19100; benzoate/toluate 1,2-dioxygenase reductase component: B5M07_19095.
4. cis-1,2-Dihydroxy-4-methylcyclohexa-3,5-diene-1-carboxylate => 4-Methylcatechol. cis-1,2-Dihydroxy-4-methylcyclohexa-3,5-diene-1-carboxylate + NAD+ <=> 4-Methylcatechol + CO2 + NADH + H+ (R05292, EC 1.3.1.67). Catalysed by dihydroxycyclohexadiene carboxylate dehydrogenase: benD.
5. New starting compound: o-Toluate => 1,2-Dihydroxy-6-methylcyclohexa-3,5-dienecarboxylate. o-Toluate + Oxygen + NADH + H+ <=> 1,2-Dihydroxy-6-methylcyclohexa-3,5-dienecarboxylate + NAD+ (R05428, EC 1.14.12.-). Catalysed by benzoate/toluate 1,2-dioxygenase subunit alpha: B5M07_19105; benzoate/toluate 1,2-dioxygenase subunit beta: B5M07_19100; benzoate/toluate 1,2-dioxygenase reductase component: B5M07_19095.
6. 1,2-Dihydroxy-6-methylcyclohexa-3,5-dienecarboxylate => 2,3-Dihydroxytoluene. 1,2-Dihydroxy-6-methylcyclohexa-3,5-dienecarboxylate + NAD+ <=> 2,3-Dihydroxytoluene + NADH + CO2 + H+ (R05314, EC 1.3.1.68). Catalysed by dihydroxycyclohexadiene carboxylate dehydrogenase: benD.
7. New starting compound: m-Methylbenzoate => 1,6-Dihydroxy-5-methylcyclohexa-2,4-dienecarboxylate. m-Methylbenzoate + NADH + Oxygen + H+ <=> 1,6-Dihydroxy-5-methylcyclohexa-2,4-dienecarboxylate + NAD+ (R05665, EC 1.14.12.-). Catalysed by benzoate/toluate 1,2-dioxygenase subunit alpha: B5M07_19105; benzoate/toluate 1,2-dioxygenase subunit beta: B5M07_19100; benzoate/toluate 1,2-dioxygenase reductase component: B5M07_19095.
8. 1,6-Dihydroxy-5-methylcyclohexa-2,4-dienecarboxylate => 2,3-Dihydroxytoluene. 1,6-Dihydroxy-5-methylcyclohexa-2,4-dienecarboxylate + NAD+ <=> 2,3-Dihydroxytoluene + CO2 + NADH + H+ (R05309, EC 1.3.1.-). Catalysed by dihydroxycyclohexadiene carboxylate dehydrogenase: benD.

Catechol ortho-cleavage, catechol => 3-oxoadipate (module M00568, partly present)
1. Catechol => cis,cis-Muconate. Catechol + Oxygen <=> cis,cis-Muconate (R00817, EC 1.13.11.1). Catalysed by catechol 1,2-dioxygenase: B5M07_19055.
2. cis,cis-Muconate <=> (S)-5-Oxo-2,5-dihydrofuran-2-acetate (R06989, EC 5.5.1.1). Catalysed by muconate cycloisomerase: B5M07_19110.
3. (S)-5-Oxo-2,5-dihydrofuran-2-acetate => 2-Oxo-2,3-dihydrofuran-5-acetate. Reaction R06990. No gene is listed for this step.
4. 2-Oxo-2,3-dihydrofuran-5-acetate => 3-Oxoadipate. 2-Oxo-2,3-dihydrofuran-5-acetate + H2O <=> 3-Oxoadipate (R02991, EC 3.1.1.24). Catalysed by 3-oxoadipate enol-lactonase: B5M07_05555, B5M07_19210.

Further reactions
Catechol => 2-Hydroxymuconate semialdehyde. Catechol + Oxygen <=> 2-Hydroxymuconate semialdehyde (R00816, EC 1.13.11.2). Catalysed by catechol 2,3-dioxygenase: B5M07_02805, B5M07_18605.
4-Methylcatechol => 2-Hydroxy-5-methyl-cis,cis-muconic semialdehyde. 4-Methylcatechol + Oxygen <=> 2-Hydroxy-5-methyl-cis,cis-muconic semialdehyde (R05295, EC 1.13.11.2). Catalysed by catechol 2,3-dioxygenase: B5M07_02805, B5M07_18605.
trans-Cinnamate => cis-3-(3-Carboxyethenyl)-3,5-cyclohexadiene-1,2-diol. trans-Cinnamate + Oxygen + NADH + H+ <=> cis-3-(3-Carboxyethenyl)-3,5-cyclohexadiene-1,2-diol + NAD+ (R06783, EC 1.14.12.19). Catalysed by 3-phenylpropionate/trans-cinnamate dioxygenase ferredoxin reductase component: B5M07_01705.
trans-3-Hydroxycinnamate => trans-2,3-Dihydroxycinnamate. trans-3-Hydroxycinnamate + Oxygen + NADH + H+ <=> trans-2,3-Dihydroxycinnamate + H2O + NAD+ (R06787, EC 1.14.13.127). Catalysed by 3-(3-hydroxy-phenyl)propionate hydroxylase: B5M07_15260.
4-Methylcatechol => 3-Methyl-cis,cis-hexadienedioate. 4-Methylcatechol + Oxygen <=> 3-Methyl-cis,cis-hexadienedioate (R05299, EC 1.13.11.1). Catalysed by catechol 1,2-dioxygenase: B5M07_19055.
3-Methyl-cis,cis-hexadienedioate <=> 3-Methylmuconolactone (R09229, EC 5.5.1.1). Catalysed by muconate cycloisomerase: B5M07_19110.
Toluate => cis-1,2-Dihydroxy-4-methylcyclohexa-3,5-diene-1-carboxylate. Toluate + Oxygen + NADPH + H+ <=> cis-1,2-Dihydroxy-4-methylcyclohexa-3,5-diene-1-carboxylate + NADP+ (R05291, EC 1.14.12.-). Catalysed by benzoate/toluate 1,2-dioxygenase subunit alpha: B5M07_19105; benzoate/toluate 1,2-dioxygenase subunit beta: B5M07_19100; benzoate/toluate 1,2-dioxygenase reductase component: B5M07_19095.
cis-1,2-Dihydroxy-4-methylcyclohexa-3,5-diene-1-carboxylate => 4-Methylcatechol. cis-1,2-Dihydroxy-4-methylcyclohexa-3,5-diene-1-carboxylate + NADP+ <=> 4-Methylcatechol + CO2 + NADPH + H+ (R05293, EC 1.3.1.67). Catalysed by dihydroxycyclohexadiene carboxylate dehydrogenase: benD.
3,4-Dihydroxybenzoate => 3-Carboxy-cis,cis-muconate. 3,4-Dihydroxybenzoate + Oxygen <=> 3-Carboxy-cis,cis-muconate (R01631, EC 1.13.11.3). Catalysed by protocatechuate 3,4-dioxygenase, alpha subunit: B5M07_19200; protocatechuate 3,4-dioxygenase, beta subunit: B5M07_19195.
3-Carboxy-cis,cis-muconate => 2-Carboxy-2,5-dihydro-5-oxofuran-2-acetate. 2-Carboxy-2,5-dihydro-5-oxofuran-2-acetate <=> 3-Carboxy-cis,cis-muconate (R03307, EC 5.5.1.2). Catalysed by 3-carboxy-cis,cis-muconate cycloisomerase: B5M07_19215.
2-Carboxy-2,5-dihydro-5-oxofuran-2-acetate => 2-Oxo-2,3-dihydrofuran-5-acetate. 2-Carboxy-2,5-dihydro-5-oxofuran-2-acetate <=> 2-Oxo-2,3-dihydrofuran-5-acetate + CO2 (R03470, EC 4.1.1.44). Catalysed by 4-carboxymuconolactone decarboxylase: B5M07_10935, B5M07_19190.
Benzoate => (1R,6S)-1,6-Dihydroxycyclohexa-2,4-diene-1-carboxylate. Benzoate + NADPH + H+ + Oxygen <=> (1R,6S)-1,6-Dihydroxycyclohexa-2,4-diene-1-carboxylate + NADP+ (R05622, EC 1.14.12.10). Catalysed by benzoate/toluate 1,2-dioxygenase subunit alpha: B5M07_19105; benzoate/toluate 1,2-dioxygenase subunit beta: B5M07_19100; benzoate/toluate 1,2-dioxygenase reductase component: B5M07_19095.
2,3-Dihydroxytoluene => 2-Hydroxy-6-keto-2,4-heptadienoate. 2,3-Dihydroxytoluene + Oxygen <=> 2-Hydroxy-6-keto-2,4-heptadienoate (R04089, EC 1.13.11.2). Catalysed by catechol 2,3-dioxygenase: B5M07_02805, B5M07_18605.
Cyclohexanol => Cyclohexanone. Cyclohexanone + NADH + H+ <=> Cyclohexanol + NAD+ (R02229, EC 1.1.1.163). Catalysed by cyclopentanol dehydrogenase: B5M07_18390.
Cyclohexanone => epsilon-Caprolactone. Cyclohexanone + Oxygen + NADPH + H+ <=> epsilon-Caprolactone + NADP+ + H2O (R02231, EC 1.14.13.22). Catalysed by cyclohexanone monooxygenase: B5M07_18395.
epsilon-Caprolactone => 6-Hydroxyhexanoic acid. epsilon-Caprolactone + H2O <=> 6-Hydroxyhexanoic acid (R03751, EC 3.1.1.83). Catalysed by epsilon-lactone hydrolase: B5M07_18400.
3-Vinylcatechol => 2-Hydroxy-6-oxoocta-2,4,7-trienoate. 3-Vinylcatechol + Oxygen <=> 2-Hydroxy-6-oxoocta-2,4,7-trienoate (R05404, EC 1.13.11.2). Catalysed by catechol 2,3-dioxygenase: B5M07_02805, B5M07_18605.
2-Chloromaleylacetate => 2-Maleylacetate. 2-Chloromaleylacetate + NADH <=> 2-Maleylacetate + NAD+ + Cl- (R05355, EC 1.3.1.32). Catalysed by maleylacetate reductase: B5M07_18655.
(4R,7R)-4-Isopropenyl-7-methyl-2-oxo-oxepanone => (3R)-6-Hydroxy-3-isopropenyl-heptanoate. (4R,7R)-4-Isopropenyl-7-methyl-2-oxo-oxepanone + H2O <=> (3R)-6-Hydroxy-3-isopropenyl-heptanoate (R06390, EC 3.1.1.83). Catalysed by epsilon-lactone hydrolase: B5M07_18400.
3-(3-Hydroxyphenyl)propanoic acid => 3-(2,3-Dihydroxyphenyl)propanoate. 3-(3-Hydroxyphenyl)propanoic acid + Oxygen + NADH + H+ <=> 3-(2,3-Dihydroxyphenyl)propanoate + H2O + NAD+ (R06786, EC 1.14.13.127). Catalysed by 3-(3-hydroxy-phenyl)propionate hydroxylase: B5M07_15260.
Phenylpropanoate => cis-3-(Carboxy-ethyl)-3,5-cyclo-hexadiene-1,2-diol. Phenylpropanoate + Oxygen + NADH + H+ <=> cis-3-(Carboxy-ethyl)-3,5-cyclo-hexadiene-1,2-diol + NAD+ (R06782, EC 1.14.12.19). Catalysed by 3-phenylpropionate/trans-cinnamate dioxygenase ferredoxin reductase component: B5M07_01705.
1-Hydroxymethylnaphthalene => 1-Naphthaldehyde. 1-Hydroxymethylnaphthalene + NAD+ <=> 1-Naphthaldehyde + NADH + H+ (R06917, EC 1.1.1.1). Catalysed by S-(hydroxymethyl)glutathione dehydrogenase / alcohol dehydrogenase: B5M07_05545, B5M07_06110.
(2-Naphthyl)methanol => 2-Naphthaldehyde. (2-Naphthyl)methanol + NAD+ <=> 2-Naphthaldehyde + NADH + H+ (R06927, EC 1.1.1.1). Catalysed by S-(hydroxymethyl)glutathione dehydrogenase / alcohol dehydrogenase: B5M07_05545, B5M07_06110.
2-Bromomaleylacetate => 2-Maleylacetate. 2-Bromomaleylacetate + NADH + H+ <=> 2-Maleylacetate + NAD+ + Bromide (R07781, EC 1.3.1.32). Catalysed by maleylacetate reductase: B5M07_18655.
2-Fluorobenzoate => 6-Fluorocyclohexadiene-cis,cis-1,2-diol-1-carboxylate. 2-Fluorobenzoate + NADH + H+ + Oxygen <=> 6-Fluorocyclohexadiene-cis,cis-1,2-diol-1-carboxylate + NAD+ (R08101, EC 1.14.12.10). Catalysed by benzoate/toluate 1,2-dioxygenase subunit alpha: B5M07_19105; benzoate/toluate 1,2-dioxygenase subunit beta: B5M07_19100; benzoate/toluate 1,2-dioxygenase reductase component: B5M07_19095.
3-Fluorobenzoate => 5-Fluorocyclohexadiene-cis,cis-1,2-diol-1-carboxylate. 3-Fluorobenzoate + NADH + H+ + Oxygen <=> 5-Fluorocyclohexadiene-cis,cis-1,2-diol-1-carboxylate + NAD+ (R08109, EC 1.14.12.10). Catalysed by benzoate/toluate 1,2-dioxygenase subunit alpha: B5M07_19105; benzoate/toluate 1,2-dioxygenase subunit beta: B5M07_19100; benzoate/toluate 1,2-dioxygenase reductase component: B5M07_19095.
5-Fluorocyclohexadiene-cis,cis-1,2-diol-1-carboxylate => 4-Fluorocatechol. 5-Fluorocyclohexadiene-cis,cis-1,2-diol-1-carboxylate + NAD+ <=> 4-Fluorocatechol + NADH + CO2 + H+ (R08112, EC 1.3.1.25). Catalysed by dihydroxycyclohexadiene carboxylate dehydrogenase: benD.
4-Fluorobenzoate => 4-Fluorocyclohexadiene-cis,cis-1,2-diol-1-carboxylate. 4-Fluorobenzoate + NADH + H+ + Oxygen <=> 4-Fluorocyclohexadiene-cis,cis-1,2-diol-1-carboxylate + NAD+ (R08110, EC 1.14.12.10). Catalysed by benzoate/toluate 1,2-dioxygenase subunit alpha: B5M07_19105; benzoate/toluate 1,2-dioxygenase subunit beta: B5M07_19100; benzoate/toluate 1,2-dioxygenase reductase component: B5M07_19095.
4-Fluorocyclohexadiene-cis,cis-1,2-diol-1-carboxylate => 4-Fluorocatechol. 4-Fluorocyclohexadiene-cis,cis-1,2-diol-1-carboxylate + NAD+ <=> 4-Fluorocatechol + NADH + CO2 + H+ (R08113, EC 1.3.1.25). Catalysed by dihydroxycyclohexadiene carboxylate dehydrogenase: benD.

Modules complete in this genome
Benzoate degradation, benzoate => catechol / methylbenzoate => methylcatechol (M00551)
